KBase model GCF_000325745.1: genome-scale metabolic model of Liberibacter crescens BT-1

The model has 825 reactions, 830 metabolites and 424 genes. Metabolites by compartment: cytosol 781, extracellular space 49.
The model file names no subsystems; reactions are grouped by the subsystem or pathway that their identifiers have in BiGG, VMH, KEGG or MetaCyc, so a group may be only a fragment of its pathway.

Subsystems (reactions, genes):
- Reactions with no subsystem: 177, 138
- Glycerophospholipid metabolism: 88, 9
- Exchange and demand reactions: 51, 0
- Transport: 32, 17
- Fatty acid biosynthesis: 29, 12
- Purine metabolism: 28, 23
- Pyrimidine metabolism: 26, 22
- Porphyrin and chlorophyll metabolism: 20, 9
- Phenylalanine, tyrosine and tryptophan biosynthesis: 19, 18
- Lipopolysaccharide biosynthesis: 18, 9
- Arginine and proline metabolism: 17, 10
- Glycolysis / Gluconeogenesis: 16, 14
- Glycine, serine and threonine metabolism: 14, 13
- Folate biosynthesis: 13, 11
- Ubiquinone and other terpenoid-quinone biosynthesis: 13, 6
- Citrate cycle (TCA cycle): 11, 9
- Pantothenate and CoA biosynthesis: 11, 7
- Histidine metabolism: 11, 12
- Transport, Inner Membrane: 10, 15
- Lipopolysaccharide Biosynthesis / Recycling: 10, 0
- Riboflavin metabolism: 9, 5
- Terpenoid backbone biosynthesis: 9, 4
- Nicotinate and nicotinamide metabolism: 9, 5
- Cysteine and methionine metabolism: 8, 6
- Vitamin B6 metabolism: 8, 7
- Lysine biosynthesis: 8, 5
- Alanine, aspartate and glutamate metabolism: 8, 9
- Peptidoglycan biosynthesis: 7, 4
- Pentose phosphate pathway: 7, 6
- Streptomycin biosynthesis: 6, 6
- Thiamine metabolism: 6, 5
- Valine, leucine and isoleucine biosynthesis: 6, 2
- One carbon pool by folate: 6, 3
- Amino sugar and nucleotide sugar metabolism: 6, 4
- Glyoxylate and dicarboxylate metabolism: 5, 1
- Valine, leucine and isoleucine degradation: 5, 0
- Glutathione metabolism: 4, 5
- Inorganic Ion Transport and Metabolism: 4, 6
- Pyruvate metabolism: 4, 3
- beta-Alanine metabolism: 4, 3
- Cofactor and Prosthetic Group Biosynthesis: 3, 2
- Lysine degradation: 3, 2
- Oxidative Phosphorylation: 3, 10
- Carotenoid biosynthesis: 3, 1
- D-Glutamine and D-glutamate metabolism: 3, 3
- Naphthalene degradation: 3, 1
- Biotin metabolism: 3, 3
- D-Alanine metabolism: 3, 1
- Tryptophan metabolism: 2, 2
- Inositol phosphate metabolism: 2, 1
- Carbon fixation in photosynthetic organisms: 2, 1
- superpathway of chorismate metabolism: 2, 1
- Citric Acid Cycle: 2, 4
- Glycerolipid metabolism: 2, 3
- Caffeine metabolism: 2, 0
- Lipid A-core biosynthesis (E. coli K-12): 2, 0
- Valine, leucine, and isoleucine metabolism: 2, 0
- superpathway of (Kdo)2-lipid A biosynthesis: 1, 1
- (aminomethyl)phosphonate degradation: 1, 1
- Cysteine Metabolism: 1, 1
- Polycyclic aromatic hydrocarbon degradation: 1, 1
- Transport, Vacuolar: 1, 0
- Purine and Pyrimidine Biosynthesis: 1, 1
- superpathway of phospholipid biosynthesis I (bacteria): 1, 2
- Peptidoglycan Metabolism: 1, 1
- Pentose and glucuronate interconversions: 1, 1
- 1,3-propanediol biosynthesis (engineered): 1, 1
- superoxide radicals degradation: 1, 1
- choline-O-sulfate degradation: 1, 1
- Methane metabolism: 1, 1
- Nitrogen metabolism: 1, 1
- Galactose metabolism: 1, 1
- Dioxin degradation: 1, 1
- Oxidoreduction of electron transfer metabolites: 1, 13
- rubber biosynthesis: 1, 1
- ATP biosynthesis: 1, 3
- aerobic respiration I (cytochrome c): 1, 4
- Methionine and cysteine metabolism: 1, 1
- Carbon fixation pathways in prokaryotes: 1, 4
- superpathway of cytosolic glycolysis (plants), pyruvate dehydrogenase and TCA cycle: 1, 3
- Nucleotide Metabolism: 1, 1
- Aminobenzoate degradation: 1, 3
- superpathway of histidine, purine, and pyrimidine biosynthesis: 1, 1
- Transport, Outer Membrane Porin: 1, 1
- pentose phosphate pathway (oxidative branch) I: 1, 1
- Phenylalanine metabolism: 1, 1
- Toluene degradation: 1, 0
- Fatty acid synthesis: 1, 0
- formaldehyde assimilation I (serine pathway): 1, 0
- Teichoic acid biosynthesis: 1, 0
- Transport, extracellular: 1, 0
- Threonine and Lysine Metabolism: 1, 0
- L-isoleucine degradation I: 1, 0
- Synthesis and degradation of ketone bodies: 1, 0
- Fatty Acid Degradation: 1, 0
- Lipids: 1, 0
- L-lysine biosynthesis I: 1, 0

Biomass reaction GramNegativeBiomass auto biomass: 35.5403 H2O + 40.1102 ATP + 0.00309647 NAD + 0.00309647 NADP + 0.00309647 CoA + 0.00309647 FAD + 0.00309647 Pyridoxal phosphate + 0.00309647 S-Adenosyl-L-methionine + 0.219088 L-Glutamate + 0.00309647 Heme + 0.00309647 Mn2+ + 0.50987 Glycine + 0.00309647 Zn2+ + 0.427934 L-Alanine + 0.135407 GTP + 0.285438 L-Lysine + 0.200831 L-Aspartate + 0.00309647 GSH + 0.00309647 Sulfate + 0.246697 L-Arginine + 0.0841036 CTP + 0.219088 L-Glutamine + 0.179456 L-Serine + 0.00309647 TPP + 0.00309647 Cu2+ + 0.127801 L-Methionine + 0.0908319 UTP + 0.00309647 Ca2+ + 0.0472019 L-Tryptophan + 0.154519 L-Phenylalanine + 0.120677 L-Tyrosine + 0.0761465 L-Cysteine + 0.00309647 Tetrahydrofolate + 0.00309647 Cl- + 0.375389 L-Leucine + 0.0207018 dATP + 0.00309647 Putrescine + 0.0792636 L-Histidine + 0.184355 L-Proline + 0.200831 L-Asparagine + 0.00309647 Co2+ + 0.352233 L-Valine + 0.211073 L-Threonine + 0.00309647 Calomide + 0.00309647 10-Formyltetrahydrofolate + 0.00309647 K+ + 0.00309647 Riboflavin + 0.0113443 dGTP + 0.00309647 Mg + 0.00309647 Spermidine + 0.241799 L-Isoleucine + 0.00309647 5-Methyltetrahydrofolate + 0.0113443 dCTP + 0.0207018 TTP + 0.00309647 Siroheme + 0.0250106 Bactoprenyl diphosphate + 0.00309647 Fe2+ + 0.00309647 fe3 + 0.00309647 ACP + 0.00309647 2-Demethylmenaquinone 8 + 0.0250106 core oligosaccharide lipid A + 0.00309647 Menaquinone 8 + 0.010648 phosphatidylethanolamine dioctadecanoyl + 0.010648 Phosphatidylglycerol dioctadecanoyl + 0.00309647 Ubiquinone-8 + 0.0250106 Peptidoglycan polymer (n subunits) + 0.010648 Diisoheptadecanoylphosphatidylethanolamine + 0.010648 Dianteisoheptadecanoylphosphatidylethanolamine + 0.010648 Diisoheptadecanoylphosphatidylglycerol + 0.010648 Dianteisoheptadecanoylphosphatidylglycerol + 0.010648 Stearoylcardiolipin (B. subtilis) + 0.010648 Isoheptadecanoylcardiolipin (B. subtilis) + 0.010648 Anteisoheptadecanoylcardiolipin (B. subtilis) + Protein biosynthesis + DNA replication + RNA transcription => 40 ADP + 39.9969 Phosphate + 0.48461 PPi + 40 H+ + 0.00309647 Dimethylbenzimidazole + 0.00309647 Cobinamide + Biomass + 0.00309647 apo-ACP + 0.0250106 Peptidoglycan polymer (n-1 subunits)